AGORA2 Lactobacillus delbrueckii subsp bulgaricus 2038: N-glycan degradation
Organism: Lactobacillus delbrueckii subsp bulgaricus 2038
3 reactions and 3 genes.
Reactions are grouped by the subsystem they have in other AGORA2 strains.

- CMP-N-acetyl-beta-neuraminate(2-) + alpha-N-acetylneuraminosyl-(2->3)-beta-D-galactosyl-(1->4)-beta-D-glucosylceramide(1-) ⇌ CMP + GD3 + proton in the cytoplasm. CMP-N-acetylneuraminate:alpha-N-acetylneuraminyl-2,3-beta-D-galactoside alpha-2,8-N-acetylneuraminyltransferase, encoded by LBU_RS06490.
- alpha-N-Acetylneuraminyl-2,3-beta-D-galactosyl-R + CMP-N-acetyl-beta-neuraminate(2-) ⇌ alpha-N-Acetylneuraminyl-2,8-alpha-N-acetylneuraminyl-2,3-beta-D- galactosyl-R + CMP + proton in the cytoplasm. CMP-N-acetylneuraminate:alpha-N-acetylneuraminyl-2,3-beta-D-galactoside alpha-2,8-N-acetylneuraminyltransferase, encoded by LBU_RS06490.
- ganglioside GM1 + Water ⇌ N-Acetyl-D-galactosaminyl-1,4-beta-N-acetylneuraminyl-2,3-alpha-D- galactosyl-1,4-beta-D-glucosylceramide + D-Galactose in the cytoplasm. D-Galactosyl-N-acetyl-D-galactosaminyl-(N-acetylneuraminyl)-D- galactosyl-D-glucosylceramide galactohydrolase, encoded by LBU_RS05465 or WP_014564990.1.